# Metabolic pathways - Pseudomonas juntendi (part 5 of 9)
KEGG pathway pju01100
Organism: Pseudomonas juntendi (Prokaryotes > Bacteria > other Gammaproteobacteria > Pseudomonas)
Genes are placed on KEGG's reference pathway by orthology. The organism may not use every step.

[Reductive citrate cycle (Arnon-Buchanan cycle) (module M00173, partly present)]
6. Fumarate <=> Succinate. Reaction R02164 (sdhA, L1P09_16540, sdhC, sdhD), as in step 8 of module M00009.
7. Succinate <=> Succinyl-CoA. Reaction R00405 (sucD, sucC), as in step 7 of module M00009.
8. Succinyl-CoA <=> 2-Oxoglutarate. Reaction R01197. No gene is listed for this step.
9. 2-Oxoglutarate <=> Isocitrate. Reaction R00267 (icd, L1P09_16215), as in step 3 of module M00009.
10. Isocitrate <=> cis-Aconitate. Reaction R01900 (acnB, acnA), as in step 2 of module M00009.
11. cis-Aconitate <=> Citrate. Reaction R01325 (acnB, acnA), as in step 2 of module M00009.
12. Citrate <=> (3S)-Citryl-CoA. Reaction R01322. No gene is listed for this step.
13. (3S)-Citryl-CoA <=> Oxaloacetate + Acetyl-CoA. Reaction R00354. No gene is listed for this step.

[Methionine biosynthesis, aspartate => homoserine => methionine (module M00017, partly present)]
1. L-Aspartate <=> 4-Phospho-L-aspartate. Reaction R00480 (L1P09_17630), as in step 1 of module M00016.
2. 4-Phospho-L-aspartate <=> L-Aspartate 4-semialdehyde. Reaction R02291 (asd), as in step 2 of module M00016.
3. L-Aspartate 4-semialdehyde <=> L-Homoserine. Reaction R01773 (L1P09_04910), as in step 3 of module M00018. Alternatively: Reaction R01775 (L1P09_04910), as in step 3 of module M00018.
4. L-Homoserine <=> O-Succinyl-L-homoserine. Succinyl-CoA + L-Homoserine <=> CoA + O-Succinyl-L-homoserine (R01777, EC 2.3.1.46). Catalysed by homoserine O-acetyltransferase/O-succinyltransferase: L1P09_23710.
5. O-Succinyl-L-homoserine <=> L-Cystathionine. Reaction R03260. No gene is listed for this step.
6. From the product of step 3: L-Homoserine <=> O-Phospho-L-homoserine. Reaction R01771 (L1P09_00390), as in step 4 of module M00018.
7. O-Phospho-L-homoserine <=> L-Cystathionine. Reaction R13363. No gene is listed for this step.
8. L-Cystathionine <=> L-Homocysteine. Reaction R01286. No gene is listed for this step.
9. L-Homocysteine <=> L-Methionine. 5-Methyltetrahydrofolate + L-Homocysteine <=> Tetrahydrofolate + L-Methionine (R00946, EC 2.1.1.13). Catalysed by 5-methyltetrahydrofolate--homocysteine methyltransferase: metH (L1P09_09930). Alternatively: 5-Methyltetrahydropteroyltri-L-glutamate + L-Homocysteine <=> Tetrahydropteroyltri-L-glutamate + L-Methionine (R04405, EC 2.1.1.14). Catalysed by 5-methyltetrahydropteroyltriglutamate--homocysteine methyltransferase: L1P09_12060, L1P09_21230.

[C5 isoprenoid biosynthesis, non-mevalonate pathway (module M00096, partly present)]
1. D-Glyceraldehyde 3-phosphate + Pyruvate <=> 1-Deoxy-D-xylulose 5-phosphate. Pyruvate + D-Glyceraldehyde 3-phosphate <=> 1-Deoxy-D-xylulose 5-phosphate + CO2 (R05636, EC 2.2.1.7). Catalysed by 1-deoxy-D-xylulose-5-phosphate synthase: dxs (L1P09_02540).
2. 1-Deoxy-D-xylulose 5-phosphate <=> 2-C-Methyl-D-erythritol 4-phosphate. 2-C-Methyl-D-erythritol 4-phosphate + NADP+ <=> 1-Deoxy-D-xylulose 5-phosphate + NADPH + H+ (R05688, EC 1.1.1.267). Catalysed by 1-deoxy-D-xylulose-5-phosphate reductoisomerase: ispC (L1P09_05275).
3. 2-C-Methyl-D-erythritol 4-phosphate <=> 4-(Cytidine 5'-diphospho)-2-C-methyl-D-erythritol. 2-C-Methyl-D-erythritol 4-phosphate + CTP <=> 4-(Cytidine 5'-diphospho)-2-C-methyl-D-erythritol + Diphosphate (R05633, EC 2.7.7.60). Catalysed by 2-C-methyl-D-erythritol 4-phosphate cytidylyltransferase: ispD (L1P09_05350).
4. 4-(Cytidine 5'-diphospho)-2-C-methyl-D-erythritol <=> 2-Phospho-4-(cytidine 5'-diphospho)-2-C-methyl-D-erythritol. 4-(Cytidine 5'-diphospho)-2-C-methyl-D-erythritol + ATP <=> 2-Phospho-4-(cytidine 5'-diphospho)-2-C-methyl-D-erythritol + ADP (R05634, EC 2.7.1.148). Catalysed by 4-diphosphocytidyl-2-C-methyl-D-erythritol kinase: ispE (L1P09_03490).
5. 2-Phospho-4-(cytidine 5'-diphospho)-2-C-methyl-D-erythritol <=> 2-C-Methyl-D-erythritol 2,4-cyclodiphosphate. 2-Phospho-4-(cytidine 5'-diphospho)-2-C-methyl-D-erythritol <=> 2-C-Methyl-D-erythritol 2,4-cyclodiphosphate + CMP (R05637, EC 4.6.1.12). Catalysed by 2-C-methyl-D-erythritol 2,4-cyclodiphosphate synthase: ispF (L1P09_05370).
6. 2-C-Methyl-D-erythritol 2,4-cyclodiphosphate <=> 1-Hydroxy-2-methyl-2-butenyl 4-diphosphate. 2-C-Methyl-D-erythritol 2,4-cyclodiphosphate + 2 Reduced ferredoxin <=> 1-Hydroxy-2-methyl-2-butenyl 4-diphosphate + H2O + 2 Oxidized ferredoxin (R08689, EC 1.17.7.1). Catalysed by (E)-4-hydroxy-3-methylbut-2-enyl-diphosphate synthase: ispG (L1P09_04105). Alternatively: 1-Hydroxy-2-methyl-2-butenyl 4-diphosphate + H2O + Oxidized flavodoxin <=> 2-C-Methyl-D-erythritol 2,4-cyclodiphosphate + Reduced flavodoxin (R10859, EC 1.17.7.3). Catalysed by (E)-4-hydroxy-3-methylbut-2-enyl-diphosphate synthase: ispG.
7. 1-Hydroxy-2-methyl-2-butenyl 4-diphosphate <=> Isopentenyl diphosphate. 1-Hydroxy-2-methyl-2-butenyl 4-diphosphate + 2 Reduced ferredoxin + 2 H+ <=> Isopentenyl diphosphate + 2 Oxidized ferredoxin + H2O (R05884, EC 1.17.7.4). Catalysed by 4-hydroxy-3-methylbut-2-en-1-yl diphosphate reductase: ispH (L1P09_02950).
8. Isopentenyl diphosphate <=> Dimethylallyl diphosphate. Reaction R01123. No gene is listed for this step.

[Pimeloyl-ACP biosynthesis, BioC-BioH pathway, malonyl-ACP => pimeloyl-ACP (module M00572, partly present)]
1. Malonyl-[acyl-carrier protein] <=> Malonyl-[acp] methyl ester. S-Adenosyl-L-methionine + Malonyl-[acyl-carrier protein] <=> S-Adenosyl-L-homocysteine + Malonyl-[acp] methyl ester (R09543, EC 2.1.1.197). Catalysed by malonyl-CoA O-methyltransferase: bioC (L1P09_01705).
2. Malonyl-[acp] methyl ester <=> 3-Ketoglutaryl-[acp] methyl ester. Malonyl-[acp] methyl ester + Malonyl-[acyl-carrier protein] <=> 3-Ketoglutaryl-[acp] methyl ester + CO2 + Acyl-carrier protein (R10115, EC 2.3.1.179, 2.3.1.41). Catalysed by 3-oxoacyl-[acyl-carrier-protein] synthase I: fabB; 3-oxoacyl-[acyl-carrier-protein] synthase II: fabF.
3. 3-Ketoglutaryl-[acp] methyl ester <=> 3-Hydroxyglutaryl-[acp] methyl ester. 3-Ketoglutaryl-[acp] methyl ester + NADPH + H+ <=> 3-Hydroxyglutaryl-[acp] methyl ester + NADP+ (R10116, EC 1.1.1.100). Catalysed by 3-oxoacyl-[acyl-carrier protein] reductase: L1P09_02800, fabG, L1P09_18765.
4. 3-Hydroxyglutaryl-[acp] methyl ester <=> Enoylglutaryl-[acp] methyl ester. 3-Hydroxyglutaryl-[acp] methyl ester <=> Enoylglutaryl-[acp] methyl ester + H2O (R10117, EC 4.2.1.59). Catalysed by 3-hydroxyacyl-[acyl-carrier-protein] dehydratase: fabZ.
5. Enoylglutaryl-[acp] methyl ester <=> Glutaryl-[acp] methyl ester. Reaction R10118. No gene is listed for this step.
6. Glutaryl-[acp] methyl ester <=> 3-Ketopimeloyl-[acp] methyl ester. Glutaryl-[acp] methyl ester + Malonyl-[acyl-carrier protein] <=> 3-Ketopimeloyl-[acp] methyl ester + CO2 + Acyl-carrier protein (R10119, EC 2.3.1.179, 2.3.1.41). Catalysed by 3-oxoacyl-[acyl-carrier-protein] synthase I: fabB; 3-oxoacyl-[acyl-carrier-protein] synthase II: fabF.
7. 3-Ketopimeloyl-[acp] methyl ester <=> 3-Hydroxypimeloyl-[acp] methyl ester. 3-Ketopimeloyl-[acp] methyl ester + NADPH + H+ <=> 3-Hydroxypimeloyl-[acp] methyl ester + NADP+ (R10120, EC 1.1.1.100). Catalysed by 3-oxoacyl-[acyl-carrier protein] reductase: L1P09_02800, fabG, L1P09_18765.
8. 3-Hydroxypimeloyl-[acp] methyl ester <=> Enoylpimeloyl-[acp] methyl ester. 3-Hydroxypimeloyl-[acp] methyl ester <=> Enoylpimeloyl-[acp] methyl ester + H2O (R10121, EC 4.2.1.59). Catalysed by 3-hydroxyacyl-[acyl-carrier-protein] dehydratase: fabZ.
9. Enoylpimeloyl-[acp] methyl ester <=> Pimeloyl-[acyl-carrier protein] methyl ester. Reaction R10122. No gene is listed for this step.
10. Pimeloyl-[acyl-carrier protein] methyl ester <=> Pimeloyl-[acyl-carrier protein]. Pimeloyl-[acyl-carrier protein] methyl ester + H2O <=> Pimeloyl-[acyl-carrier protein] + Methanol (R09725, EC 3.1.1.85). Catalysed by pimeloyl-[acyl-carrier protein] methyl ester esterase: L1P09_01700.

[Thiamine biosynthesis, prokaryotes, AIR (+ DXP/glycine) => TMP/TPP (module M00895, partly present)]
1. Sulfur-carrier protein <=> Adenylyl-[sulfur-carrier protein]. Reaction R07459. No gene is listed for this step.
2. Adenylyl-[sulfur-carrier protein] <=> Thiocarboxy-[sulfur-carrier protein]. [Enzyme]-S-sulfanylcysteine + Adenylyl-[sulfur-carrier protein] + Reduced acceptor <=> AMP + Thiocarboxy-[sulfur-carrier protein] + [Enzyme]-cysteine + Acceptor (R07461, EC 2.8.1.4). Catalysed by tRNA uracil 4-sulfurtransferase: thiI (L1P09_23390).
3. New starting compound: Glycine <=> Iminoglycine. Glycine + Oxygen <=> Iminoglycine + Hydrogen peroxide (R07463, EC 1.4.3.19). Catalysed by glycine oxidase: thiO (L1P09_02980).
4. 1-Deoxy-D-xylulose 5-phosphate + Iminoglycine + Thiocarboxy-[sulfur-carrier protein] <=> 2-[(2R,5Z)-2-Carboxy-4-methylthiazol-5(2H)-ylidene]ethyl phosphate. 1-Deoxy-D-xylulose 5-phosphate + Iminoglycine + Thiocarboxy-[sulfur-carrier protein] <=> 2-[(2R,5Z)-2-Carboxy-4-methylthiazol-5(2H)-ylidene]ethyl phosphate + Sulfur-carrier protein + 2 H2O (R10247, EC 2.8.1.10). Catalysed by thiazole synthase: L1P09_23740.
5. 2-[(2R,5Z)-2-Carboxy-4-methylthiazol-5(2H)-ylidene]ethyl phosphate <=> 2-(2-Carboxy-4-methylthiazol-5-yl)ethyl phosphate. Reaction R09977. No gene is listed for this step.
6. New starting compound: Aminoimidazole ribotide <=> 4-Amino-2-methyl-5-(phosphooxymethyl)pyrimidine. Aminoimidazole ribotide + S-Adenosyl-L-methionine <=> 4-Amino-2-methyl-5-(phosphooxymethyl)pyrimidine + 5'-Deoxyadenosine + L-Methionine + Formate + CO (R03472, EC 4.1.99.17). Catalysed by phosphomethylpyrimidine synthase: thiC (L1P09_22805).
7. 4-Amino-2-methyl-5-(phosphooxymethyl)pyrimidine <=> 4-Amino-5-hydroxymethyl-2-methylpyrimidine diphosphate. ATP + 4-Amino-2-methyl-5-(phosphooxymethyl)pyrimidine <=> ADP + 4-Amino-5-hydroxymethyl-2-methylpyrimidine diphosphate (R04509, EC 2.7.4.7). Catalysed by hydroxymethylpyrimidine/phosphomethylpyrimidine kinase: L1P09_22080.
8. 4-Amino-5-hydroxymethyl-2-methylpyrimidine diphosphate + 2-(2-Carboxy-4-methylthiazol-5-yl)ethyl phosphate <=> Thiamin monophosphate. 4-Amino-5-hydroxymethyl-2-methylpyrimidine diphosphate + 2-(2-Carboxy-4-methylthiazol-5-yl)ethyl phosphate <=> Thiamin monophosphate + Diphosphate + CO2 (R10712, EC 2.5.1.3). Catalysed by thiamine-phosphate pyrophosphorylase: thiE (L1P09_22085).
9. Thiamin monophosphate <=> Thiamin diphosphate. ATP + Thiamin monophosphate <=> ADP + Thiamin diphosphate (R00617, EC 2.7.4.16). Catalysed by thiamine-monophosphate kinase: thiL (L1P09_02505).

[De novo pyrimidine biosynthesis, glutamine (+ PRPP) => UMP (module M00051, partly present)]
1. L-Glutamine <=> Carbamoyl phosphate. 2 ATP + L-Glutamine + HCO3- + H2O <=> 2 ADP + Orthophosphate + L-Glutamate + Carbamoyl phosphate (R00575, EC 6.3.5.5). Catalysed by carbamoyl-phosphate synthase large subunit: carB (L1P09_21735); carbamoyl-phosphate synthase small subunit: carA (L1P09_21740).
2. Carbamoyl phosphate <=> N-Carbamoyl-L-aspartate. Carbamoyl phosphate + L-Aspartate <=> Orthophosphate + N-Carbamoyl-L-aspartate (R01397, EC 2.1.3.2). Catalysed by aspartate carbamoyltransferase catalytic subunit: L1P09_23155.
3. N-Carbamoyl-L-aspartate <=> (S)-Dihydroorotate. (S)-Dihydroorotate + H2O <=> N-Carbamoyl-L-aspartate (R01993, EC 3.5.2.3). Catalysed by dihydroorotase: L1P09_12260, pyrC (L1P09_19695), L1P09_23160.
4. (S)-Dihydroorotate <=> Orotate. (S)-Dihydroorotate + Quinone <=> Orotate + Hydroquinone (R01868, EC 1.3.5.2). Catalysed by dihydroorotate dehydrogenase: L1P09_07425.
5. Orotate + 5-Phospho-alpha-D-ribose 1-diphosphate <=> Orotidine 5'-phosphate. Orotidine 5'-phosphate + Diphosphate <=> Orotate + 5-Phospho-alpha-D-ribose 1-diphosphate (R01870, EC 2.4.2.10). Catalysed by orotate phosphoribosyltransferase: pyrE (L1P09_24690).
6. Orotidine 5'-phosphate <=> UMP. Orotidine 5'-phosphate <=> UMP + CO2 (R00965, EC 4.1.1.23). Catalysed by orotidine-5'-phosphate decarboxylase: pyrF (L1P09_06345).

[Lysine degradation, bacteria, L-lysine => D-lysine => succinate (module M00960, partly present)]
1. L-Lysine <=> D-Lysine. Reaction R00460. No gene is listed for this step.
2. D-Lysine <=> 6-Amino-2-oxohexanoate (R13034). Catalysed by D-lysine oxidase: L1P09_10460.
3. 6-Amino-2-oxohexanoate <=> Delta1-Piperideine-2-carboxylate. 6-Amino-2-oxohexanoate <=> Delta1-Piperideine-2-carboxylate + H2O (R04175). Non-enzymatic.
4. Delta1-Piperideine-2-carboxylate <=> L-Pipecolate. L-Pipecolate + NADP+ <=> Delta1-Piperideine-2-carboxylate + NADPH + H+ (R02203, EC 1.5.1.21). Catalysed by delta1-piperideine-2-carboxylate reductase: L1P09_10485.
5. L-Pipecolate <=> (S)-2,3,4,5-Tetrahydropyridine-2-carboxylate. (S)-2,3,4,5-Tetrahydropyridine-2-carboxylate <=> L-Pipecolate (R08414). Catalysed by L-pipecolate oxidase: L1P09_24520.
6. (S)-2,3,4,5-Tetrahydropyridine-2-carboxylate <=> L-2-Aminoadipate 6-semialdehyde. Reaction R02317. No gene is listed for this step.
7. L-2-Aminoadipate 6-semialdehyde <=> L-2-Aminoadipate. Reaction R13037. No gene is listed for this step.
8. L-2-Aminoadipate <=> 2-Oxoadipate. L-2-Aminoadipate + 2-Oxoglutarate <=> 2-Oxoadipate + L-Glutamate (R01939, EC 2.6.1.39). Catalysed by 2-aminoadipate transaminase: L1P09_09225.
9. 2-Oxoadipate <=> (R)-2-Hydroxyglutarate. 2-Oxoadipate + Oxygen <=> (R)-2-Hydroxyglutarate + CO2 (R13011, EC 1.13.11.93). Catalysed by 2-oxoadipate dioxygenase/decarboxylase: L1P09_24535.
10. (R)-2-Hydroxyglutarate <=> 2-Oxoglutarate (R13036, EC 1.1.-.-). Catalysed by (R)-2-hydroxyglutarate dehydrogenase: L1P09_17735.
11. 2-Oxoglutarate <=> Succinate. Reaction R12216. No gene is listed for this step.

[Formaldehyde assimilation, serine pathway (module M00346, partly present)]
1. Glycine <=> L-Serine. Reaction R00945 (L1P09_01470, L1P09_03225), as in step 4 of module M00975.
2. L-Serine <=> Hydroxypyruvate. Reaction R00588. No gene is listed for this step.
3. Hydroxypyruvate <=> D-Glycerate. D-Glycerate + NAD+ <=> Hydroxypyruvate + NADH + H+ (R01388, EC 1.1.1.29, 1.1.1.81). Catalysed by glycerate dehydrogenase: L1P09_03665; glyoxylate/hydroxypyruvate/2-ketogluconate reductase: L1P09_20975.
4. D-Glycerate <=> 2-Phospho-D-glycerate. D-Glycerate + ATP <=> 2-Phospho-D-glycerate + ADP (R08572, EC 2.7.1.165). Catalysed by glycerate 2-kinase: L1P09_13235; glycerate 2-kinase: L1P09_17080.
5. 2-Phospho-D-glycerate <=> Phosphoenolpyruvate. Reaction R00658 (eno), as in step 2 of module M00003.
6. Phosphoenolpyruvate <=> Oxaloacetate. Reaction R00345 (ppc), as in step 3 of module M00173.
7. Oxaloacetate <=> (S)-Malate. Reaction R00342. No gene is listed for this step.
8. (S)-Malate <=> L-Malyl-CoA. Reaction R01256. No gene is listed for this step.
9. L-Malyl-CoA <=> Glyoxylate. Reaction R00473. No gene is listed for this step.
10. Glyoxylate <=> Glycine. Reaction R00588. No gene is listed for this step.

[Glyoxylate cycle (module M00012, partly present)]
1. Acetyl-CoA + Oxaloacetate <=> Citrate. Reaction R00351 (gltA, prpC), as in step 1 of module M00009.
2. Citrate <=> cis-Aconitate. Reaction R01325 (acnB, acnA), as in step 2 of module M00009.
3. cis-Aconitate <=> Isocitrate. Reaction R01900 (acnB, acnA), as in step 2 of module M00009.
4. Isocitrate <=> Glyoxylate. Isocitrate <=> Succinate + Glyoxylate (R00479, EC 4.1.3.1). Catalysed by isocitrate/methylisocitrate lyase: aceA.
5. Acetyl-CoA + Glyoxylate <=> (S)-Malate. (S)-Malate + CoA <=> Acetyl-CoA + H2O + Glyoxylate (R00472, EC 2.3.3.9). Catalysed by malate synthase: L1P09_01660.
6. (S)-Malate <=> Oxaloacetate. Reaction R00342. No gene is listed for this step.

[Trehalose biosynthesis, D-glucose-1P => trehalose (module M00565, partly present)]
1. D-Glucose 1-phosphate <=> ADP-glucose. Reaction R00948. No gene is listed for this step.
2. ADP-glucose <=> Amylose. ADP-glucose + Amylose <=> ADP + Amylose (R02421, EC 2.4.1.21). Catalysed by starch synthase: glgA (L1P09_09015).
3. Amylose <=> Starch (R02110, EC 2.4.1.18). Catalysed by 1,4-alpha-glucan branching enzyme: glgB (L1P09_08980).
4. Starch <=> Maltodextrin. Starch + n H2O <=> (n+1) Maltodextrin (R11261, EC 3.2.1.68). Catalysed by isoamylase: glgX (L1P09_08990).
5. Maltodextrin <=> 1-alpha-D-[(1->4)-alpha-D-Glucosyl](n-1)-alpha-D-glucopyranoside (R01824, EC 5.4.99.15). Catalysed by (1->4)-alpha-D-glucan 1-alpha-D-glucosylmutase: L1P09_09000.
6. 1-alpha-D-[(1->4)-alpha-D-Glucosyl](n-1)-alpha-D-glucopyranoside <=> alpha,alpha-Trehalose. 1-alpha-D-[(1->4)-alpha-D-Glucosyl](n-1)-alpha-D-glucopyranoside + H2O <=> alpha,alpha-Trehalose + Maltodextrin (R11256, EC 3.2.1.141). Catalysed by maltooligosyltrehalose trehalohydrolase: treZ (L1P09_09010).

[ADP-LDmanHep biosynthesis, sedoheptulose-7P => ADP-LDmanHep (module M00064, partly present)]
1. Sedoheptulose 7-phosphate <=> D-glycero-beta-D-manno-Heptose 7-phosphate (R05645, EC 5.3.1.28). Catalysed by D-sedoheptulose 7-phosphate isomerase: L1P09_20680.
2. D-glycero-beta-D-manno-Heptose 7-phosphate <=> D-glycero-beta-D-manno-Heptose 1,7-bisphosphate. ATP + D-glycero-beta-D-manno-Heptose 7-phosphate <=> ADP + D-glycero-beta-D-manno-Heptose 1,7-bisphosphate (R05646, EC 2.7.1.167). Catalysed by D-beta-D-heptose 7-phosphate kinase / D-beta-D-heptose 1-phosphate adenosyltransferase: hldE (L1P09_22845).
3. D-glycero-beta-D-manno-Heptose 1,7-bisphosphate <=> D-glycero-beta-D-manno-Heptose 1-phosphate. D-glycero-beta-D-manno-Heptose 1,7-bisphosphate + H2O <=> D-glycero-beta-D-manno-Heptose 1-phosphate + Orthophosphate (R05647, EC 3.1.3.82). Catalysed by D-glycero-D-manno-heptose 1,7-bisphosphate phosphatase: gmhB (L1P09_00070).
4. D-glycero-beta-D-manno-Heptose 1-phosphate <=> ADP-D-glycero-beta-D-manno-heptose. ATP + D-glycero-beta-D-manno-Heptose 1-phosphate <=> Diphosphate + ADP-D-glycero-beta-D-manno-heptose (R05644, EC 2.7.7.70). Catalysed by D-beta-D-heptose 7-phosphate kinase / D-beta-D-heptose 1-phosphate adenosyltransferase: hldE.
5. ADP-D-glycero-beta-D-manno-heptose <=> ADP-L-glycero-beta-D-manno-heptose. Reaction R05176. No gene is listed for this step.

[Pantothenate biosynthesis, valine/L-aspartate => pantothenate (module M00119, partly present)]
1. L-Valine <=> 3-Methyl-2-oxobutanoic acid. Reaction R01214 (L1P09_13750), as in step 5 of module M00019.
2. 3-Methyl-2-oxobutanoic acid <=> 2-Dehydropantoate. 5,10-Methylenetetrahydrofolate + 3-Methyl-2-oxobutanoic acid + H2O <=> Tetrahydrofolate + 2-Dehydropantoate (R01226, EC 2.1.2.11). Catalysed by 3-methyl-2-oxobutanoate hydroxymethyltransferase: panB (L1P09_21600).
3. 2-Dehydropantoate <=> (R)-Pantoate. (R)-Pantoate + NADP+ <=> 2-Dehydropantoate + NADPH + H+ (R02472, EC 1.1.1.169). Catalysed by 2-dehydropantoate 2-reductase: L1P09_09710, L1P09_10305, L1P09_15205, L1P09_20545.
4. New starting compound: L-Aspartate <=> beta-Alanine. Reaction R00489. No gene is listed for this step.
5. (R)-Pantoate + beta-Alanine <=> Pantothenate. ATP + (R)-Pantoate + beta-Alanine <=> AMP + Diphosphate + Pantothenate (R02473, EC 6.3.2.1). Catalysed by pantoate--beta-alanine ligase: panC (L1P09_21605).

[Purine degradation, xanthine => urea (module M00546, partly present)]
1. Xanthine <=> Urate. Reaction R02103 (L1P09_13035, L1P09_13030, xdhA, xdhB, L1P09_13025), as in step 7 of module M00958.
2. Urate <=> 5-Hydroxyisourate. Reaction R02106 or R09514. No gene is listed for this step.
3. 5-Hydroxyisourate <=> 5-Hydroxy-2-oxo-4-ureido-2,5-dihydro-1H-imidazole-5-carboxylate. 5-Hydroxyisourate + H2O <=> 5-Hydroxy-2-oxo-4-ureido-2,5-dihydro-1H-imidazole-5-carboxylate (R06601, EC 3.5.2.17). Catalysed by 5-hydroxyisourate hydrolase: uraH (L1P09_17010).
4. 5-Hydroxy-2-oxo-4-ureido-2,5-dihydro-1H-imidazole-5-carboxylate <=> (S)-Allantoin. 5-Hydroxy-2-oxo-4-ureido-2,5-dihydro-1H-imidazole-5-carboxylate <=> (S)-Allantoin + CO2 (R06604, EC 4.1.1.97). Catalysed by 2-oxo-4-hydroxy-4-carboxy-5-ureidoimidazoline decarboxylase: uraD (L1P09_17020).
5. (S)-Allantoin <=> Allantoate. (S)-Allantoin + H2O <=> Allantoate (R02425, EC 3.5.2.5). Catalysed by allantoinase: puuE (L1P09_17015).
6. Allantoate <=> Urea. Reaction R02422. No gene is listed for this step.

[Benzoate degradation, benzoate => catechol / methylbenzoate => methylcatechol (module M00551, partly present)]
1. Benzoate <=> (1R,6S)-1,6-Dihydroxycyclohexa-2,4-diene-1-carboxylate. Reaction R05621. No gene is listed for this step.
2. (1R,6S)-1,6-Dihydroxycyclohexa-2,4-diene-1-carboxylate <=> Catechol. (1R,6S)-1,6-Dihydroxycyclohexa-2,4-diene-1-carboxylate + NAD+ <=> Catechol + NADH + CO2 + H+ (R00813, EC 1.3.1.25). Catalysed by dihydroxycyclohexadiene carboxylate dehydrogenase: L1P09_13265.
3. New starting compound: Toluate <=> cis-1,2-Dihydroxy-4-methylcyclohexa-3,5-diene-1-carboxylate. Reaction R05290. No gene is listed for this step.
4. cis-1,2-Dihydroxy-4-methylcyclohexa-3,5-diene-1-carboxylate <=> 4-Methylcatechol. cis-1,2-Dihydroxy-4-methylcyclohexa-3,5-diene-1-carboxylate + NAD+ <=> 4-Methylcatechol + CO2 + NADH + H+ (R05292, EC 1.3.1.67). Catalysed by dihydroxycyclohexadiene carboxylate dehydrogenase: L1P09_13265.
5. New starting compound: o-Toluate <=> 1,2-Dihydroxy-6-methylcyclohexa-3,5-dienecarboxylate. Reaction R05428. No gene is listed for this step.
6. 1,2-Dihydroxy-6-methylcyclohexa-3,5-dienecarboxylate <=> 2,3-Dihydroxytoluene. 1,2-Dihydroxy-6-methylcyclohexa-3,5-dienecarboxylate + NAD+ <=> 2,3-Dihydroxytoluene + NADH + CO2 + H+ (R05314, EC 1.3.1.68). Catalysed by dihydroxycyclohexadiene carboxylate dehydrogenase: L1P09_13265.
7. New starting compound: m-Methylbenzoate <=> 1,6-Dihydroxy-5-methylcyclohexa-2,4-dienecarboxylate. Reaction R05665. No gene is listed for this step.
8. 1,6-Dihydroxy-5-methylcyclohexa-2,4-dienecarboxylate <=> 2,3-Dihydroxytoluene. 1,6-Dihydroxy-5-methylcyclohexa-2,4-dienecarboxylate + NAD+ <=> 2,3-Dihydroxytoluene + CO2 + NADH + H+ (R05309, EC 1.3.1.-). Catalysed by dihydroxycyclohexadiene carboxylate dehydrogenase: L1P09_13265.

[C10-C20 isoprenoid biosynthesis, bacteria (module M00364, partly present)]
1. Dimethylallyl diphosphate + Isopentenyl diphosphate <=> Geranyl diphosphate. Dimethylallyl diphosphate + Isopentenyl diphosphate <=> Diphosphate + Geranyl diphosphate (R01658, EC 2.5.1.1). Catalysed by geranylgeranyl diphosphate synthase, type II: ispA (L1P09_02545).
2. Geranyl diphosphate + Isopentenyl diphosphate <=> trans,trans-Farnesyl diphosphate. Geranyl diphosphate + Isopentenyl diphosphate <=> Diphosphate + trans,trans-Farnesyl diphosphate (R02003, EC 2.5.1.10). Catalysed by geranylgeranyl diphosphate synthase, type II: ispA.
3. trans,trans-Farnesyl diphosphate + Isopentenyl diphosphate <=> Geranylgeranyl diphosphate. trans,trans-Farnesyl diphosphate + Isopentenyl diphosphate <=> Diphosphate + Geranylgeranyl diphosphate (R02061, EC 2.5.1.29). Catalysed by geranylgeranyl diphosphate synthase, type II: ispA.

[GABA biosynthesis, prokaryotes, putrescine => GABA (module M00136, partly present)]
1. Putrescine <=> gamma-L-Glutamylputrescine. Reaction R07414. No gene is listed for this step.
2. gamma-L-Glutamylputrescine <=> gamma-Glutamyl-gamma-aminobutyraldehyde. gamma-L-Glutamylputrescine + H2O + Oxygen <=> gamma-Glutamyl-gamma-aminobutyraldehyde + Ammonia + Hydrogen peroxide (R07415, EC 1.4.3.-). Catalysed by gamma-glutamylputrescine oxidase: L1P09_13330, L1P09_15060, L1P09_17995, L1P09_24605.
3. gamma-Glutamyl-gamma-aminobutyraldehyde <=> 4-(L-gamma-Glutamylamino)butanoate. gamma-Glutamyl-gamma-aminobutyraldehyde + NAD+ + H2O <=> 4-(L-gamma-Glutamylamino)butanoate + NADH + H+ (R07417, EC 1.2.1.99). Catalysed by 4-(gamma-glutamylamino)butanal dehydrogenase: L1P09_10365. Alternatively: gamma-Glutamyl-gamma-aminobutyraldehyde + NADP+ + H2O <=> 4-(L-gamma-Glutamylamino)butanoate + NADPH + H+ (R07418, EC 1.2.1.99). Catalysed by 4-(gamma-glutamylamino)butanal dehydrogenase: L1P09_10365.
4. 4-(L-gamma-Glutamylamino)butanoate <=> 4-Aminobutanoate. Reaction R07419. No gene is listed for this step.

[C1-unit interconversion, prokaryotes (module M00140, partly present)]
1. Tetrahydrofolate <=> 5,10-Methylenetetrahydrofolate. Reaction R00945 (L1P09_01470, L1P09_03225), as in step 4 of module M00975.
2. 5,10-Methylenetetrahydrofolate <=> 5,10-Methenyltetrahydrofolate. 5,10-Methylenetetrahydrofolate + NADP+ <=> 5,10-Methenyltetrahydrofolate + NADPH (R01220, EC 1.5.1.5). Catalysed by methylenetetrahydrofolate dehydrogenase (NADP+) / methenyltetrahydrofolate cyclohydrolase: folD (L1P09_09555).
3. 5,10-Methenyltetrahydrofolate <=> 10-Formyltetrahydrofolate. 5,10-Methenyltetrahydrofolate + H2O <=> 10-Formyltetrahydrofolate + H+ (R01655, EC 3.5.4.9). Catalysed by methylenetetrahydrofolate dehydrogenase (NADP+) / methenyltetrahydrofolate cyclohydrolase: folD.
4. 10-Formyltetrahydrofolate <=> Tetrahydrofolate. Reaction R00943. No gene is listed for this step.

[Isoleucine biosynthesis, pyruvate => 2-oxobutanoate (module M00535, partly present)]
1. Pyruvate <=> (R)-2-Methylmalate. Reaction R07399. No gene is listed for this step.
2. (R)-2-Methylmalate <=> 2-Methylmaleate. (R)-2-Methylmalate <=> 2-Methylmaleate + H2O (R03896, EC 4.2.1.35). Catalysed by 3-isopropylmalate/(R)-2-methylmalate dehydratase large subunit: leuC; 3-isopropylmalate/(R)-2-methylmalate dehydratase small subunit: leuD.
3. 2-Methylmaleate <=> D-erythro-3-Methylmalate. 2-Methylmaleate + H2O <=> D-erythro-3-Methylmalate (R03898, EC 4.2.1.35). Catalysed by 3-isopropylmalate/(R)-2-methylmalate dehydratase large subunit: leuC; 3-isopropylmalate/(R)-2-methylmalate dehydratase small subunit: leuD.
4. D-erythro-3-Methylmalate <=> 2-Oxobutanoate. 2-Oxobutanoate + CO2 + NADH + H+ <=> D-erythro-3-Methylmalate + NAD+ (R00994, EC 1.1.1.85). Catalysed by 3-isopropylmalate dehydrogenase: leuB.

[Thiamine salvage pathway, HMP/HET => TMP (module M00899, partly present)]
1. 5-(2-Hydroxyethyl)-4-methylthiazole <=> 4-Methyl-5-(2-phosphooxyethyl)thiazole. Reaction R04448. No gene is listed for this step.
2. New starting compound: 4-Amino-5-hydroxymethyl-2-methylpyrimidine <=> 4-Amino-2-methyl-5-(phosphooxymethyl)pyrimidine. ATP + 4-Amino-5-hydroxymethyl-2-methylpyrimidine <=> ADP + 4-Amino-2-methyl-5-(phosphooxymethyl)pyrimidine (R03471, EC 2.7.1.49). Catalysed by hydroxymethylpyrimidine/phosphomethylpyrimidine kinase: L1P09_22080.
3. 4-Amino-2-methyl-5-(phosphooxymethyl)pyrimidine <=> 4-Amino-5-hydroxymethyl-2-methylpyrimidine diphosphate. Reaction R04509 (L1P09_22080), as in step 7 of module M00895.
4. 4-Amino-5-hydroxymethyl-2-methylpyrimidine diphosphate + 4-Methyl-5-(2-phosphooxyethyl)thiazole <=> Thiamin monophosphate. 4-Amino-5-hydroxymethyl-2-methylpyrimidine diphosphate + 4-Methyl-5-(2-phosphooxyethyl)thiazole <=> Diphosphate + Thiamin monophosphate (R03223, EC 2.5.1.3). Catalysed by thiamine-phosphate pyrophosphorylase: thiE.

[Methionine degradation (module M00035, partly present)]
1. L-Methionine <=> S-Adenosyl-L-methionine. Orthophosphate + Diphosphate + S-Adenosyl-L-methionine <=> ATP + L-Methionine + H2O (R00177, EC 2.5.1.6). Catalysed by S-adenosylmethionine synthetase: metK (L1P09_23000).
2. S-Adenosyl-L-methionine <=> S-Adenosyl-L-homocysteine. Reaction R04858. No gene is listed for this step.
3. S-Adenosyl-L-homocysteine <=> L-Homocysteine. S-Adenosyl-L-homocysteine + H2O <=> Adenosine + L-Homocysteine (R00192, EC 3.13.2.1). Catalysed by adenosylhomocysteinase: ahcY (L1P09_23045).
4. L-Serine + L-Homocysteine <=> L-Cystathionine. Reaction R01290. No gene is listed for this step.

[Polyamine biosynthesis, arginine => agmatine => putrescine => spermidine (module M00133, partly present)]
1. L-Arginine <=> Agmatine. L-Arginine <=> Agmatine + CO2 (R00566, EC 4.1.1.19). Catalysed by arginine decarboxylase: speA (L1P09_02735).
2. Agmatine <=> Putrescine. Agmatine + H2O <=> Putrescine + Urea (R01157, EC 3.5.3.11). Catalysed by agmatinase: speB (L1P09_09310).
3. New starting compound: S-Adenosyl-L-methionine <=> S-Adenosylmethioninamine. Reaction R00178. No gene is listed for this step.
4. S-Adenosylmethioninamine + Putrescine <=> Spermidine. Reaction R01920. No gene is listed for this step.

[GABA biosynthesis, eukaryotes, putrescine => GABA (module M00135, partly present)]
1. Putrescine <=> N-Acetylputrescine. Reaction R01156. No gene is listed for this step.
2. N-Acetylputrescine <=> N4-Acetylaminobutanal. N-Acetylputrescine + H2O + Oxygen <=> N4-Acetylaminobutanal + Ammonia + Hydrogen peroxide (R04025, EC 1.4.3.4). Catalysed by monoamine oxidase: L1P09_12935, L1P09_23080.
3. N4-Acetylaminobutanal <=> 4-Acetamidobutanoate. N4-Acetylaminobutanal + NAD+ + H2O <=> 4-Acetamidobutanoate + NADH + H+ (R05050, EC 1.2.1.3). Catalysed by aldehyde dehydrogenase (NAD+): L1P09_15230.
4. 4-Acetamidobutanoate <=> 4-Aminobutanoate. Reaction R01987. No gene is listed for this step.

[Acylglycerol degradation (module M00098, partly present)]
1. Triacylglycerol <=> 1,2-Diacyl-sn-glycerol. Triacylglycerol + H2O <=> 1,2-Diacyl-sn-glycerol + Fatty acid (R02250, EC 3.1.1.3). Catalysed by triacylglycerol lipase: L1P09_22435.
2. 1,2-Diacyl-sn-glycerol <=> 1-Acylglycerol. 1,2-Diacyl-sn-glycerol + H2O <=> 1-Acylglycerol + Fatty acid (R02687, EC 3.1.1.3). Catalysed by triacylglycerol lipase: L1P09_22435.
3. 1-Acylglycerol <=> Glycerol. Reaction R01351. No gene is listed for this step.

[Galactose degradation, Leloir pathway, galactose => alpha-D-glucose-1P (module M00632, partly present)]
1. D-Galactose <=> alpha-D-Galactose (R10619, EC 5.1.3.3). Catalysed by aldose 1-epimerase: L1P09_19280.
2. alpha-D-Galactose <=> alpha-D-Galactose 1-phosphate. Reaction R01092. No gene is listed for this step.
3. alpha-D-Galactose 1-phosphate + UDP-glucose <=> UDP-alpha-D-galactose + D-Glucose 1-phosphate. Reaction R00955. No gene is listed for this step.
4. UDP-alpha-D-galactose <=> UDP-glucose. UDP-glucose <=> UDP-alpha-D-galactose (R00291, EC 5.1.3.2). Catalysed by UDP-glucose 4-epimerase: L1P09_02415, L1P09_06200, galE (L1P09_13415).

[Glycogen degradation, glycogen => glucose-6P (module M00855, partly present)]
1. Starch <=> D-Glucose 1-phosphate. Starch + Orthophosphate <=> Amylose + D-Glucose 1-phosphate (R02111, EC 2.4.1.1). Catalysed by glycogen phosphorylase: L1P09_23375; 4-alpha-glucanotransferase: malQ (L1P09_09005).
2. D-Glucose 1-phosphate <=> D-Glucose 6-phosphate (R08639, EC 5.4.2.2). Catalysed by phosphoglucomutase: pgm; phosphomannomutase / phosphoglucomutase: L1P09_06165, L1P09_24680.
